# Cardiolipin Biosynthesis CL(i-13:0/i-14:0/i-21:0/i-20:0) (SMP0057822, PW058747)

Organism: Homo sapiens
Category: Disease

## Description
Cardiolipin (CL) is an important component of the inner mitochondrial membrane where it constitutes about 20% of the total lipid composition. It is essential for the optimal function of numerous enzymes that are involved in mitochondrial energy metabolism. (Wikipedia) Cardiolipin biosynthesis occurs mainly in the mitochondria, but there also exists an alternative synthesis route for CDP-diacylglycerol that takes place in the endoplasmic reticulum. This second route may supplement this pathway. All membrane-localized enzymes are coloured dark green in the image. First, dihydroxyacetone phosphate (or glycerone phosphate) from glycolysis is used by the cytosolic enzyme glycerol-3-phosphate dehydrogenase [NAD(+)] to synthesize sn-glycerol 3-phosphate. Second, the mitochondrial outer membrane enzyme glycerol-3-phosphate acyltransferase esterifies an acyl-group to the sn-1 position of sn-glycerol 3-phosphate to form 1-acyl-sn-glycerol 3-phosphate (lysophosphatidic acid or LPA). Third, the enzyme 1-acyl-sn-glycerol-3-phosphate acyltransferase converts LPA into phosphatidic acid (PA or 1,2-diacyl-sn-glycerol 3-phosphate) by esterifying an acyl-group to the sn-2 position of the glycerol backbone. PA is then transferred to the inner mitochondrial membrane to continue cardiolipin synthesis. Fourth, magnesium-dependent phosphatidate cytidylyltransferase catalyzes the conversion of PA into CDP-diacylglycerol. Fifth, CDP-diacylglycerol--glycerol-3-phosphate 3-phosphatidyltransferase synthesizes phosphatidylglycerophosphate (PGP). Sixth, phosphatidylglycerophosphatase and protein-tyrosine phosphatase dephosphorylates PGP to form phosphatidylglycerol (PG). Last, cardiolipin synthase catalyzes the synthesis of cardiolipin by transferring a phosphatidyl group from a second CDP-diacylglycerol to PG. It requires a divalent metal cation cofactor. Newly synthesized cardiolipins undergo remodeling, a process carried out by the enzyme tafazzin. A mutated tafazzin gene disrupts this post-synthetic remodeling and causes Barth syndrome (BTHS), an X-linked human disease (PMID: 16973164). BTHS patients seem to lack acyl specificity and consequently, many potential cardiolipin species can exist (PMID: 16226238).

## Proteins
Phosphatidate cytidylyltransferase 2 (CDS2, O95674); Cardiolipin synthase (CRLS1, Q9UJA2); CDP-diacylglycerol--glycerol-3-phosphate 3-phosphatidyltransferase, mitochondrial (PGS1, Q32NB8); Glycerol-3-phosphate acyltransferase 1, mitochondrial (GPAM, Q9HCL2); Glycerol-3-phosphate dehydrogenase [NAD(+)], cytoplasmic (GPD1, P21695); Phosphatidylglycerophosphatase and protein-tyrosine phosphatase 1 (PTPMT1, Q8WUK0); 1-acyl-sn-glycerol-3-phosphate acyltransferase epsilon (AGPAT5, Q9NUQ2)

## Metabolites
CDP-DG(i-13:0/i-14:0); CDP-DG(i-21:0/i-20:0); CL(i-13:0/i-14:0/i-21:0/i-20:0); Coenzyme A; Cytidine monophosphate; Cytidine triphosphate; Dihydroxyacetone phosphate; Glycerol 3-phosphate; Hydrogen Ion; Isotetradecanoyl-CoA; Isotridecanoyl-CoA; LPA(i-13:0/0:0); NAD; NADH; PA(i-13:0/i-14:0); PG(i-13:0/i-14:0); PGP(i-13:0/i-14:0); Phosphate; Pyrophosphate; Water

## Reactions
1. NADH + Dihydroxyacetone phosphate + Hydrogen Ion => NAD + Glycerol 3-phosphate; enzyme: Glycerol-3-phosphate dehydrogenase [NAD(+)], cytoplasmic (GPD1)
2. Isotridecanoyl-CoA + Glycerol 3-phosphate => Coenzyme A + LPA(i-13:0/0:0); enzyme: Glycerol-3-phosphate acyltransferase 1, mitochondrial (GPAM)
3. LPA(i-13:0/0:0) + Isotetradecanoyl-CoA => Coenzyme A + PA(i-13:0/i-14:0); enzyme: 1-acyl-sn-glycerol-3-phosphate acyltransferase epsilon (AGPAT5)
4. Cytidine triphosphate + PA(i-13:0/i-14:0) => CDP-DG(i-13:0/i-14:0) + Pyrophosphate; enzyme: Phosphatidate cytidylyltransferase 2 (CDS2); EC 2.7.7.41
5. CDP-DG(i-13:0/i-14:0) + Glycerol 3-phosphate => Cytidine monophosphate + PGP(i-13:0/i-14:0); enzyme: CDP-diacylglycerol--glycerol-3-phosphate 3-phosphatidyltransferase, mitochondrial (PGS1); EC 2.7.8.5
6. Water + PGP(i-13:0/i-14:0) => Phosphate + PG(i-13:0/i-14:0); enzyme: Phosphatidylglycerophosphatase and protein-tyrosine phosphatase 1 (PTPMT1)
7. CDP-DG(i-21:0/i-20:0) + PG(i-13:0/i-14:0) => Cytidine monophosphate + CL(i-13:0/i-14:0/i-21:0/i-20:0); enzyme: Cardiolipin synthase (CRLS1)

## Linked pathways
Glycolysis via Dihydroxyacetone phosphate

## References
PMID 16678169, PMID 21173190, PMID 22409430, PMID 18238778, PMID 16460752, PMID 24549054, PMID 7772607, PMID 14702039, PMID 17974005